Cardiolipin Biosynthesis CL(12:0/14:0/17:0/23:0) (PW266184)

Organism: Mus musculus
Category: Metabolic
Propagated by homology from PW191692

Summary:
Cardiolipin (CL) is an important component of the inner mitochondrial membrane where it constitutes about 20% of the total lipid composition. It is essential for the optimal function of numerous enzymes that are involved in mitochondrial energy metabolism (Wikipedia). Cardiolipin biosynthesis occurs mainly in the mitochondria, but there also exists an alternative synthesis route for CDP-diacylglycerol that takes place in the endoplasmic reticulum. This second route may supplement this pathway. All membrane-localized enzymes are coloured dark green in the image. First, dihydroxyacetone phosphate (or glycerone phosphate) from glycolysis is used by the cytosolic enzyme glycerol-3-phosphate dehydrogenase [NAD(+)] to synthesize sn-glycerol 3-phosphate. Second, the mitochondrial outer membrane enzyme glycerol-3-phosphate acyltransferase esterifies an acyl-group to the sn-1 position of sn-glycerol 3-phosphate to form 1-acyl-sn-glycerol 3-phosphate (lysophosphatidic acid or LPA). Third, the enzyme 1-acyl-sn-glycerol-3-phosphate acyltransferase converts LPA into phosphatidic acid (PA or 1,2-diacyl-sn-glycerol 3-phosphate) by esterifying an acyl-group to the sn-2 position of the glycerol backbone. PA is then transferred to the inner mitochondrial membrane to continue cardiolipin synthesis. Fourth, magnesium-dependent phosphatidate cytidylyltransferase catalyzes the conversion of PA into CDP-diacylglycerol. Fifth, CDP-diacylglycerol--glycerol-3-phosphate 3-phosphatidyltransferase synthesizes phosphatidylglycerophosphate (PGP). Sixth, phosphatidylglycerophosphatase and protein-tyrosine phosphatase dephosphorylates PGP to form phosphatidylglycerol (PG). Last, cardiolipin synthase catalyzes the synthesis of cardiolipin by transferring a phosphatidyl group from a second CDP-diacylglycerol to PG. It requires a divalent metal cation cofactor.